One subsystem of AGORA2 Staphylococcus aureus A9765, a genome-scale metabolic model of Staphylococcus aureus A9765, version 2.01: 192 reactions and 151 genes (part 2 of 2).

90. Glycyl-L-tyrosine transport via ABC system
   ATP [cytosol] + Glycyl-L-tyrosine [extracellular space] + H2O [cytosol] → ADP [cytosol] + Glycyl-L-tyrosine [cytosol] + H+ [cytosol] + phosphate [cytosol]
   Genes: (SAPG_RS13330 or SAPG_RS13310) or (SAPG_RS13300 or SAPG_RS13340) or (SAPG_RS13325 or SAPG_RS13305) or SAPG_RS07425 or (SAPG_RS13315 or SAPG_RS13320 or SAPG_RS09660)

91. Glycine Reversible Transport via Proton Symport
   Glycine [extracellular space] + H+ [extracellular space] ⇌ Glycine [cytosol] + H+ [cytosol]
   Genes: 553594.3.315_7.peg or 553594.3.397_7.peg

92. H2O Transport via Diffusion
   H2O [extracellular space] ⇌ H2O [cytosol]

93. h2s transport (diffusion)
   Hydrogen sulfide [extracellular space] ⇌ Hydrogen sulfide [cytosol]

94. Heme transport via ABC system, EC 3.6.3.41
   ATP [cytosol] + H2O [cytosol] + Protoheme [extracellular space] → ADP [cytosol] + H+ [cytosol] + Protoheme [cytosol] + phosphate [cytosol]
   Genes: (SAPG_RS17910 or SAPG_RS13555 or SAPG_RS13710) and SAPG_RS17905 and SAPG_RS17900

95. Mercury (Hg+2) ABC transporter
   ATP [cytosol] + H2O [cytosol] + Hg2+ [cytosol] → ADP [cytosol] + H+ [cytosol] + Hg2+ [extracellular space] + phosphate [cytosol]
   Genes: SAPG_RS12930

96. Transport of L-Histidine by Y+ Transporter
   L-histidine [cytosol] ⇌ L-histidine [extracellular space]
   Genes: 553594.3.2070_16.peg

97. Hydroxymethylpyrimidine transport via ABC
   4-Amino-5-hydroxymethyl-2-methylpyrimidine [extracellular space] + ATP [cytosol] + H2O [cytosol] → 4-Amino-5-hydroxymethyl-2-methylpyrimidine [cytosol] + ADP [cytosol] + H+ [cytosol] + phosphate [cytosol]
   Genes: 553594.3.2058_29.peg

98. L-isoleucine reversible transport via proton symport
   H+ [extracellular space] + L-isoleucine [extracellular space] ⇌ H+ [cytosol] + L-isoleucine [cytosol]
   Genes: SAPG_RS11535 or SAPG_RS18190 or SAPG_RS09440

99. Transport of L-Isoleucine  via Sodium Symport
   L-isoleucine [extracellular space] + Sodium [extracellular space] → L-isoleucine [cytosol] + Sodium [cytosol]
   Genes: 553594.3.1280_27.peg or 553594.3.849_27.peg

100. Inosine Transport in via Proton Symport, Reversible
   H+ [extracellular space] + Inosine [extracellular space] ⇌ H+ [cytosol] + Inosine [cytosol]
   Genes: SAPG_RS14365

101. Lactose transport via PEP:Pyr PTS, EC 2.8.3.1
   Lactose [extracellular space] + Phosphoenolpyruvate [cytosol] → Lactose 6-phosphate [cytosol] + Pyruvate [cytosol]
   Genes: SAPG_RS17370 or SAPG_RS17375 or SAPG_RS17370

102. L-leucine reversible transport via proton symport
   H+ [extracellular space] + L-leucine [extracellular space] ⇌ H+ [cytosol] + L-leucine [cytosol]
   Genes: SAPG_RS09440 or SAPG_RS18190 or SAPG_RS11535

103. Transport of L-Leucine via Sodium Symport
   L-leucine [extracellular space] + Sodium [extracellular space] → L-leucine [cytosol] + Sodium [cytosol]
   Genes: 553594.3.1280_27.peg or 553594.3.849_27.peg

104. L-lysine transport out via proton antiport (cytoplasm to extracellular)
   H+ [extracellular space] + L-lysine [cytosol] → H+ [cytosol] + L-lysine [extracellular space]
   Genes: SAPG_RS17070

105. L-Lactate Reversible Transport via Proton Symport
   H+ [extracellular space] + L-lactate [extracellular space] ⇌ H+ [cytosol] + L-lactate [cytosol]
   Genes: SAPG_RS06925 or SAPG_RS13685

106. na1[c]/malate symporter
   L-malate [extracellular space] + Sodium [extracellular space] ⇌ L-malate [cytosol] + Sodium [cytosol]
   Genes: SAPG_RS08540

107. L-malate reversible transport via proton symport
   H+ [extracellular space] + L-malate [extracellular space] ⇌ H+ [cytosol] + L-malate [cytosol]
   Genes: SAPG_RS08540

108. maltohexaose transport via ABC system
   ATP [cytosol] + H2O [cytosol] + Maltohexaose [extracellular space] → ADP [cytosol] + H+ [cytosol] + Maltohexaose [cytosol] + phosphate [cytosol]
   Genes: SAPG_RS09555 or SAPG_RS09560 or SAPG_RS09545 or SAPG_RS09550

109. Maltotriose transport via ABC system, EC 3.6.3
   ATP [cytosol] + H2O [cytosol] + maltotriose [extracellular space] → ADP [cytosol] + H+ [cytosol] + maltotriose [cytosol] + phosphate [cytosol]
   Genes: SAPG_RS09550 and SAPG_RS09555 and SAPG_RS09560 and SAPG_RS09545

110. maltose transport via ABC system, EC 3.6.3.19
   ATP [cytosol] + H2O [cytosol] + Maltose [extracellular space] → ADP [cytosol] + H+ [cytosol] + Maltose [cytosol] + phosphate [cytosol]
   Genes: SAPG_RS09545 or SAPG_RS09545 or (SAPG_RS09560 and SAPG_RS09550 and SAPG_RS09555)

111. maltose transport via PEP:Pyr PTS
   Maltose [extracellular space] + Phosphoenolpyruvate [cytosol] → Maltose 6-phosphate [cytosol] + Pyruvate [cytosol]
   Genes: SAPG_RS09685 and unknown gene and SAPG_RS15470 and SAPG_RS09685

112. Mannose-6-phosphate transport via phosphate antiport
   D-Mannose 6-phosphate [extracellular space] + 2 phosphate [cytosol] → D-Mannose 6-phosphate [cytosol] + 2 phosphate [extracellular space]
   Genes: SAPG_RS09585

113. mannose transport via ABC transporter
   ATP [cytosol] + H2O [cytosol] + D-Mannose [extracellular space] → ADP [cytosol] + H+ [cytosol] + D-Mannose [cytosol] + phosphate [cytosol]

114. D-mannose transport via PEP:Pyr PTS
   D-Mannose [extracellular space] + Phosphoenolpyruvate [cytosol] → D-Mannose 6-phosphate [cytosol] + Pyruvate [cytosol]
   Genes: SAPG_RS08280 and SAPG_RS15470 and unknown gene and SAPG_RS08280 and SAPG_RS08280

115. L-methionyl-L-alanine transport via ABC system
   ATP [cytosol] + H2O [cytosol] + L-methionyl-L-alanine [extracellular space] → ADP [cytosol] + H+ [cytosol] + L-methionyl-L-alanine [cytosol] + phosphate [cytosol]
   Genes: (SAPG_RS13330 or SAPG_RS13310) or (SAPG_RS13300 or SAPG_RS13340) or (SAPG_RS13325 or SAPG_RS13305) or SAPG_RS07425 or (SAPG_RS09660 or SAPG_RS13315 or SAPG_RS13320)

116. D-methionine transport via ABC system
   ATP [cytosol] + H2O [cytosol] + D-Methionine [extracellular space] → ADP [cytosol] + H+ [cytosol] + D-Methionine [cytosol] + phosphate [cytosol]
   Genes: (SAPG_RS17130 or SAPG_RS14690) and (SAPG_RS14695 or SAPG_RS17135) and unknown gene

117. L-methionine S-oxide transport via ABC system
   ATP [cytosol] + H2O [cytosol] + L-Methionine Sulfoxide [extracellular space] → ADP [cytosol] + H+ [cytosol] + L-Methionine Sulfoxide [cytosol] + phosphate [cytosol]
   Genes: unknown gene and (SAPG_RS17130 or SAPG_RS14690) and (SAPG_RS14695 or SAPG_RS17135)

118. L-methionine R-oxide transport via ABC system
   ATP [cytosol] + H2O [cytosol] + L-methionine-R-sulfoxide [extracellular space] → ADP [cytosol] + H+ [cytosol] + L-methionine-R-sulfoxide [cytosol] + phosphate [cytosol]
   Genes: (SAPG_RS17135 or SAPG_RS14695) and (SAPG_RS14690 or SAPG_RS17130) and unknown gene

119. L-methionine transport via ABC system
   ATP [cytosol] + H2O [cytosol] + L-methionine [extracellular space] → ADP [cytosol] + H+ [cytosol] + L-methionine [cytosol] + phosphate [cytosol]
   Genes: 553594.3.1679_23.peg or 553594.3.1908_23.peg or 553594.3.1910_25.peg or 553594.3.2418_23.peg or 553594.3.2420_25.peg or 553594.3.652_28.peg or 553594.3.653_27.peg or 553594.3.654_26.peg

120. L-methionine reversible transport via proton symport
   H+ [extracellular space] + L-methionine [extracellular space] ⇌ H+ [cytosol] + L-methionine [cytosol]
   Genes: 553594.3.2080.peg

121. Menaquinone Secretion/ Uptake (Menaquinone 8)
   Menaquinone 8 [cytosol] ⇌ Menaquinone 8 [extracellular space]

122. mannitol transport via PEP:Pyr PTS
   D-Mannitol [extracellular space] + Phosphoenolpyruvate [cytosol] → D-Mannitol 1-phosphate [cytosol] + Pyruvate [cytosol]
   Genes: SAPG_RS16440 and SAPG_RS16430 and unknown gene and SAPG_RS15470 and SAPG_RS16430

123. manganese transport via ABC system, EC 3.6.3.35
   ATP [cytosol] + H2O [cytosol] + Mn2+ [extracellular space] → ADP [cytosol] + H+ [cytosol] + Mn2+ [cytosol] + phosphate [cytosol]
   Genes: SAPG_RS09860 and SAPG_RS09865 and SAPG_RS09855 and unknown gene

124. manganese transport in via proton symport
   H+ [extracellular space] + Mn2+ [extracellular space] → H+ [cytosol] + Mn2+ [cytosol]
   Genes: SAPG_RS15815

125. Menaquinone 7 secretion
   Menaquinone 7 [cytosol] → Menaquinone 7 [extracellular space]

126. Nicotinic acid transport by proton symport reversible
   H+ [cytosol] + Nicotinate [cytosol] ⇌ H+ [extracellular space] + Nicotinate [extracellular space]

127. sodium transport out via proton antiport
   H+ [extracellular space] + Sodium [cytosol] → H+ [cytosol] + Sodium [extracellular space]
   Genes: (SAPG_RS07280 or SAPG_RS13410 or SAPG_RS09850) or ((SAPG_RS13410 or SAPG_RS07280 or SAPG_RS09850) and SAPG_RS11070)

128. Nicotinamide transport by proton symport reversible
   H+ [cytosol] + Nicotinamide [cytosol] ⇌ H+ [extracellular space] + Nicotinamide [extracellular space]

129. Transport of Ammonium ion, EC 3.2.1.18
   Ammonium [extracellular space] ⇌ Ammonium [cytosol]

130. nickel transport via ABC system, EC 3.6.3.24
   ATP [cytosol] + H2O [cytosol] + nickel [extracellular space] → ADP [cytosol] + H+ [cytosol] + nickel [cytosol] + phosphate [cytosol]
   Genes: SAPG_RS08555

131. nitrate transport in via proton symport
   H+ [extracellular space] + Nitrate [extracellular space] → H+ [cytosol] + Nitrate [cytosol]
   Genes: SAPG_RS07025

132. nitrate transport in via nitrite antiport
   Nitrite [cytosol] + Nitrate [extracellular space] → Nitrite [extracellular space] + Nitrate [cytosol]
   Genes: 553594.3.344_9.peg

133. O2 transport in via diffusion
   O2 [extracellular space] → O2 [cytosol]

134. Octadecanoate transport via proton symport
   H+ [extracellular space] + octadecanoate (n-C18:0) [extracellular space] → H+ [cytosol] + octadecanoate (n-C18:0) [cytosol]

135. Lead (Pb+2) ABC transporter
   ATP [cytosol] + H2O [cytosol] + Lead [cytosol] → ADP [cytosol] + H+ [cytosol] + Lead [extracellular space] + phosphate [cytosol]
   Genes: SAPG_RS12930

136. pimelate transport via diffusion, reversible
   Pimelate [extracellular space] ⇌ Pimelate [cytosol]

137. phosphate transport via ABC system, EC 3.6.3.27
   ATP [cytosol] + H2O [cytosol] + phosphate [extracellular space] → ADP [cytosol] + H+ [cytosol] + 2 phosphate [cytosol]
   Genes: SAPG_RS17320 and SAPG_RS17315 and SAPG_RS17325 and SAPG_RS17310

138. PIt6b irreversible
   H+ [extracellular space] + phosphate [extracellular space] → H+ [cytosol] + phosphate [cytosol]
   Genes: SAPG_RS10020

139. PIt7ir
   3 Sodium [extracellular space] + phosphate [extracellular space] → 3 Sodium [cytosol] + phosphate [cytosol]
   Genes: SAPG_RS13660

140. Pantothenate sodium symporter
   Sodium [extracellular space] + (R)-Pantothenate [extracellular space] → Sodium [cytosol] + (R)-Pantothenate [cytosol]
   Genes: 553594.3.1600_1.peg

141. Diphosphate export via proton symport
   H+ [cytosol] + Diphosphate [cytosol] → H+ [extracellular space] + Diphosphate [extracellular space]
   Genes: SAPG_RS10020

142. Transport of Proline via Pat4
   L-proline [extracellular space] ⇌ L-proline [cytosol]
   Genes: SAPG_RS16015

143. L proline transport in via proton symport
   H+ [extracellular space] + L-proline [extracellular space] → H+ [cytosol] + L-proline [cytosol]
   Genes: SAPG_RS16015

144. Na+/Proline-L Symporter
   Sodium [extracellular space] + L-proline [extracellular space] → Sodium [cytosol] + L-proline [cytosol]
   Genes: SAPG_RS13155

145. Putrescine-ABC transport, EC 3.6.3.31
   ATP [cytosol] + H2O [cytosol] + Putrescine [extracellular space] → ADP [cytosol] + H+ [cytosol] + phosphate [cytosol] + Putrescine [cytosol]
   Genes: SAPG_RS15790 and SAPG_RS15785 and unknown gene and SAPG_RS15800 and SAPG_RS15795 and unknown genes

146. riboflavin transport in via proton symport reversible
   H+ [extracellular space] + Riboflavin [extracellular space] ⇌ H+ [cytosol] + Riboflavin [cytosol]
   Genes: SAPG_RS09040

147. salicin transport via PEP:Pyr PTS
   Phosphoenolpyruvate [cytosol] + Salicin [extracellular space] → Pyruvate [cytosol] + Salicin 6-phosphate [cytosol]
   Genes: unknown genes and SAPG_RS15470 and unknown gene

148. D sorbitol transport via PEPPyr PTS
   Phosphoenolpyruvate [cytosol] + D-glucitol [extracellular space] → Pyruvate [cytosol] + D-Sorbitol 6-phosphate [cytosol]
   Genes: unknown genes and SAPG_RS15470 and unknown genes

149. L-serine reversible transport via proton symport
   H+ [extracellular space] + L-serine [extracellular space] ⇌ H+ [cytosol] + L-serine [cytosol]
   Genes: SAPG_RS06885 or SAPG_RS07275

150. Siroheme transport via ABC system
   ATP [cytosol] + H2O [cytosol] + Siroheme [extracellular space] → ADP [cytosol] + H+ [cytosol] + phosphate [cytosol] + Siroheme [cytosol]

151. sulfate transport in via proton symport
   H+ [extracellular space] + sulfate [extracellular space] ⇌ H+ [cytosol] + sulfate [cytosol]
   Genes: SAPG_RS18900

152. spermidine transport via ABC system, EC 3.6.3.31
   ATP [cytosol] + H2O [cytosol] + Spermidine [extracellular space] → ADP [cytosol] + H+ [cytosol] + phosphate [cytosol] + Spermidine [cytosol]
   Genes: SAPG_RS15790 and SAPG_RS15785 and unknown gene and SAPG_RS15800 and SAPG_RS15795 and unknown genes

153. succinate transport via proton symport
   H+ [extracellular space] + Succinate [extracellular space] ⇌ H+ [cytosol] + Succinate [cytosol]

154. sucrose transport via PEP:Pyr PTS, EC 2.7.1.69
   Phosphoenolpyruvate [cytosol] + Sucrose [extracellular space] → Pyruvate [cytosol] + Sucrose 6-phosphate [cytosol]
   Genes: SAPG_RS06980 and SAPG_RS06980 and SAPG_RS15470 and unknown gene

155. Thymidine Transport in via Proton Symport Reversible
   H+ [extracellular space] + Thymidine [extracellular space] ⇌ H+ [cytosol] + Thymidine [cytosol]
   Genes: SAPG_RS14365

156. Thymidine Transport in via Sodium Symport
   Sodium [extracellular space] + Thymidine [extracellular space] → Sodium [cytosol] + Thymidine [cytosol]
   Genes: SAPG_RS11575

157. thiamine transport via ABC system
   ATP [cytosol] + H2O [cytosol] + Thiamin [extracellular space] → ADP [cytosol] + H+ [cytosol] + phosphate [cytosol] + Thiamin [cytosol]

158. Thiamine Transprot (Passive - Red Blood Cell)
   Thiamin [extracellular space] ⇌ Thiamin [cytosol]

159. Trimethylamine N-oxide transport via proton symport, reversible
   H+ [extracellular space] + Trimethylamine N-oxide [extracellular space] ⇌ H+ [cytosol] + Trimethylamine N-oxide [cytosol]

160. Trimethylamine transport via proton symport, reversible
   H+ [extracellular space] + trimethylamine [extracellular space] ⇌ H+ [cytosol] + trimethylamine [cytosol]

161. trehalose transport via PEP:Pyr PTS, EC 2.7.1.69
   Phosphoenolpyruvate [cytosol] + Trehalose [extracellular space] → Pyruvate [cytosol] + alpha,alpha-Trehalose 6-phosphate [cytosol]
   Genes: SAPG_RS14750 and SAPG_RS15470 and unknown gene and SAPG_RS14750

162. uracil transport in via proton symport
   H+ [extracellular space] + uracil [extracellular space] → H+ [cytosol] + uracil [cytosol]
   Genes: SAPG_RS05920

163. Urea Transport via Facilitate Diffusion
   Urea [extracellular space] ⇌ Urea [cytosol]
   Genes: SAPG_RS10995

164. Uridine Transport in via Proton Symport Reversible
   H+ [extracellular space] + Uridine [extracellular space] ⇌ H+ [cytosol] + Uridine [cytosol]
   Genes: SAPG_RS14365

165. Uridine Transport in via Sodium Symport
   Sodium [extracellular space] + Uridine [extracellular space] → Sodium [cytosol] + Uridine [cytosol]
   Genes: SAPG_RS11575

166. L-valine reversible transport via proton symport
   H+ [extracellular space] + L-valine [extracellular space] ⇌ H+ [cytosol] + L-valine [cytosol]
   Genes: SAPG_RS11535 or SAPG_RS18190 or SAPG_RS09440

167. L-Valine Transport in via Sodium Symport
   Sodium [extracellular space] + L-valine [extracellular space] → Sodium [cytosol] + L-valine [cytosol]
   Genes: 553594.3.1280_27.peg or 553594.3.849_27.peg

168. xanthine transport in via proton symport
   H+ [extracellular space] + Xanthine [extracellular space] → H+ [cytosol] + Xanthine [cytosol]
   Genes: 553594.3.2513.peg

169. zinc transport via ABC system, EC 3.6.3.5
   ATP [cytosol] + H2O [cytosol] + Zinc [extracellular space] → ADP [cytosol] + H+ [cytosol] + phosphate [cytosol] + Zinc [cytosol]
   Genes: SAPG_RS06245 and unknown gene and SAPG_RS06250

170. Major Facilitator (Mfs) Tcdb:2.A.18.6.3
   L-glutamate [extracellular space] + Sodium [extracellular space] → L-glutamate [cytosol] + Sodium [cytosol]
   Genes: SAPG_RS15640

171. Free Diffusion
   formaldehyde [extracellular space] ⇌ formaldehyde [cytosol]

172. Major Facilitator(MFS) TCDB:2.A.1.14.6
   Chloride [extracellular space] ⇌ Chloride [cytosol]

173. 7-Aminoclonazepam transport, reversible, hypothetical reaction
   7-Aminoclonazepam [extracellular space] ⇌ 7-Aminoclonazepam [cytosol]

174. 7-Amino Nitrozepam transport, reversible, hypothetical reaction
   7-Amino Nitrozepam [extracellular space] ⇌ 7-Amino Nitrozepam [cytosol]

175. Chloramphenicol transport, reversible, hypothetical reaction
   Chloramphenicol [extracellular space] ⇌ Chloramphenicol [cytosol]

176. Clonazepam transport, reversible, hypothetical reaction
   Clonazepam [extracellular space] ⇌ Clonazepam [cytosol]

177. Nitrosochloramphenicol transport, reversible, hypothetical reaction
   Nitrosochloramphenicol [extracellular space] ⇌ Nitrosochloramphenicol [cytosol]

178. Nitrazepam transport, reversible, hypothetical reaction
   Nitrazepam, Benzalin, Neozepam [extracellular space] ⇌ Nitrazepam, Benzalin, Neozepam [cytosol]

179. Adenosylcobalamin transport via ABC system
   Adenosylcobalamin [extracellular space] + ATP [cytosol] + H2O [cytosol] → Adenosylcobalamin [cytosol] + ADP [cytosol] + H+ [cytosol] + phosphate [cytosol]
   Genes: 553594.3.2573_55.peg or 553594.3.914_55.peg

180. Release of B12 by SIMPle Diffusion
   Adenosylcobalamin [cytosol] → Adenosylcobalamin [extracellular space]

181. Cob(1)alamin transport via ABC system, EC 3.6.3.33
   ATP [cytosol] + Cob(I)alamin [extracellular space] + H2O [cytosol] → ADP [cytosol] + Cob(I)alamin [cytosol] + H+ [cytosol] + phosphate [cytosol]

182. Cobalamin secretion
   Cob(I)alamin [cytosol] → Cob(I)alamin [extracellular space]

183. Copper transport via ABC system, EC 3.6.3.4
   ATP [cytosol] + Cu2+ [extracellular space] + H2O [cytosol] → ADP [cytosol] + Cu2+ [cytosol] + H+ [cytosol] + phosphate [cytosol]
   Genes: SAPG_RS12930

184. Copper export via ATPase, EC 3.6.3, 3.6.3.4
   ATP [cytosol] + Cu2+ [cytosol] + H2O [cytosol] → ADP [cytosol] + Cu2+ [extracellular space] + H+ [cytosol] + phosphate [cytosol]
   Genes: SAPG_RS12930

185. H+/K+ Gastric/Non-Gastric P-ATPase And ABC ATPase, EC 3.6.3.10, 3.6.3.12
   ATP [cytosol] + H2O [cytosol] + potassium [extracellular space] → ADP [cytosol] + H+ [extracellular space] + potassium [cytosol] + phosphate [cytosol]
   Genes: SAPG_RS12325 or SAPG_RS12330 or SAPG_RS12320

186. potassium transport via uniport reversible (facilitated diffusion)
   potassium [extracellular space] ⇌ potassium [cytosol]

187. potassium proton antiporter irreversible
   H+ [extracellular space] + potassium [cytosol] → H+ [cytosol] + potassium [extracellular space]
   Genes: SAPG_RS15725

188. ammonium transport out via K+ antiport
   potassium [cytosol] + Ammonium [extracellular space] → potassium [extracellular space] + Ammonium [cytosol]
   Genes: SAPG_RS15160

189. magnesium transport via ABC system, EC 3.6.3.2
   ATP [cytosol] + H2O [cytosol] + magnesium [extracellular space] → ADP [cytosol] + H+ [cytosol] + magnesium [cytosol] + phosphate [cytosol]

190. magnesium transport in/out via permease (no H+)
   magnesium [cytosol] ⇌ magnesium [extracellular space]
   Genes: SAPG_RS15650 or SAPG_RS06975

191. D-ribose transport out via ABC system
   ATP [cytosol] + H2O [cytosol] + D-ribose [cytosol] → ADP [cytosol] + H+ [cytosol] + phosphate [cytosol] + D-ribose [extracellular space]
   Genes: unknown genes and SAPG_RS16730

192. D-ribose transport via ABC system, EC 3.6.3.17
   ATP [cytosol] + H2O [cytosol] + D-ribose [extracellular space] → ADP [cytosol] + H+ [cytosol] + phosphate [cytosol] + D-ribose [cytosol]
   Genes: unknown genes and SAPG_RS16730) or SAPG_RS16735

Subsystem: Transport, extracellular